Cardiolipin Biosynthesis CL(18:1(11Z)/20:4(5Z,8Z,11Z,14Z)/22:5(4Z,7Z,10Z,13Z,16Z)/20:4(5Z,8Z,11Z,14Z)) (SMP0094215, PW095236)

Organism: Rattus norvegicus
Category: Metabolic

Summary:
Cardiolipin (CL) is an important component of the inner mitochondrial membrane where it constitutes about 20% of the total lipid composition. It is essential for the optimal function of numerous enzymes that are involved in mitochondrial energy metabolism (Wikipedia). Cardiolipin biosynthesis occurs mainly in the mitochondria, but there also exists an alternative synthesis route for CDP-diacylglycerol that takes place in the endoplasmic reticulum. This second route may supplement this pathway. All membrane-localized enzymes are coloured dark green in the image. First, dihydroxyacetone phosphate (or glycerone phosphate) from glycolysis is used by the cytosolic enzyme glycerol-3-phosphate dehydrogenase [NAD(+)] to synthesize sn-glycerol 3-phosphate. Second, the mitochondrial outer membrane enzyme glycerol-3-phosphate acyltransferase esterifies an acyl-group to the sn-1 position of sn-glycerol 3-phosphate to form 1-acyl-sn-glycerol 3-phosphate (lysophosphatidic acid or LPA). Third, the enzyme 1-acyl-sn-glycerol-3-phosphate acyltransferase converts LPA into phosphatidic acid (PA or 1,2-diacyl-sn-glycerol 3-phosphate) by esterifying an acyl-group to the sn-2 position of the glycerol backbone. PA is then transferred to the inner mitochondrial membrane to continue cardiolipin synthesis. Fourth, magnesium-dependent phosphatidate cytidylyltransferase catalyzes the conversion of PA into CDP-diacylglycerol. Fifth, CDP-diacylglycerol--glycerol-3-phosphate 3-phosphatidyltransferase synthesizes phosphatidylglycerophosphate (PGP). Sixth, phosphatidylglycerophosphatase and protein-tyrosine phosphatase dephosphorylates PGP to form phosphatidylglycerol (PG). Last, cardiolipin synthase catalyzes the synthesis of cardiolipin by transferring a phosphatidyl group from a second CDP-diacylglycerol to PG. It requires a divalent metal cation cofactor.

Steps:
1. NADH + Dihydroxyacetone phosphate + Hydrogen Ion => NAD + Glycerol 3-phosphate; enzyme: Glycerol-3-phosphate dehydrogenase [NAD(+)], cytoplasmic (Gpd1l)
2. Glycerol 3-phosphate + cis-Vaccenoyl-CoA => Coenzyme A + LPA(18:1(11Z)/0:0); enzyme: Glycerol-3-phosphate acyltransferase 2, mitochondrial (Gpat2)
3. Arachidonyl-CoA + LPA(18:1(11Z)/0:0) => Coenzyme A + PA(18:1(11Z)/20:4(5Z,8Z,11Z,14Z)); enzyme: 1-acylglycerol-3-phosphate O-acyltransferase 1
4. Transport: PA(18:1(11Z)/20:4(5Z,8Z,11Z,14Z)) [Mitochondrial Outer Membrane] => PA(18:1(11Z)/20:4(5Z,8Z,11Z,14Z)) [Mitochondrial Inner Membrane]
5. Cytidine triphosphate + PA(18:1(11Z)/20:4(5Z,8Z,11Z,14Z)) => CDP-DG(18:1(11Z)/20:4(5Z,8Z,11Z,14Z)) + Pyrophosphate; enzyme: Phosphatidate cytidylyltransferase (Cds2); EC 2.7.7.41
6. CDP-DG(18:1(11Z)/20:4(5Z,8Z,11Z,14Z)) + Glycerol 3-phosphate => Cytidine monophosphate + PGP(18:1(11Z)/20:4(5Z,8Z,11Z,14Z)); enzyme: CDP-diacylglycerol--glycerol-3-phosphate 3-phosphatidyltransferase (Pgs1); EC 2.7.8.5
7. Water + PGP(18:1(11Z)/20:4(5Z,8Z,11Z,14Z)) => PG(18:1(11Z)/20:4(5Z,8Z,11Z,14Z)) + Phosphate; enzyme: Phosphatidylglycerophosphatase and protein-tyrosine phosphatase 1 (Ptpmt1)
8. PG(18:1(11Z)/20:4(5Z,8Z,11Z,14Z)) + CDP-DG(22:5(4Z,7Z,10Z,13Z,16Z)/20:4(5Z,8Z,11Z,14Z)) => Cytidine monophosphate + CL(18:1(11Z)/20:4(5Z,8Z,11Z,14Z)/22:5(4Z,7Z,10Z,13Z,16Z)/20:4(5Z,8Z,11Z,14Z)); enzyme: Cardiolipin synthase (CMP-forming) (Crls1)

Linked pathways:
Glycolysis via Dihydroxyacetone phosphate

Proteins:
Phosphatidate cytidylyltransferase (Cds2, G3V8W2); Phosphatidylglycerophosphatase and protein-tyrosine phosphatase 1 (Ptpmt1, G3V7B6); CDP-diacylglycerol--glycerol-3-phosphate 3-phosphatidyltransferase (Pgs1, D4A5W8); Cardiolipin synthase (CMP-forming) (Crls1, Q5U2V5); Glycerol-3-phosphate dehydrogenase [NAD(+)] (Gpd1l, D3ZAP9); Glycerol-3-phosphate acyltransferase 2, mitochondrial (Gpat2, D3ZI76); 1-acylglycerol-3-phosphate O-acyltransferase 1

Metabolites:
Arachidonyl-CoA; CDP-DG(18:1(11Z)/20:4(5Z,8Z,11Z,14Z)); CDP-DG(22:5(4Z,7Z,10Z,13Z,16Z)/20:4(5Z,8Z,11Z,14Z)); CL(18:1(11Z)/20:4(5Z,8Z,11Z,14Z)/22:5(4Z,7Z,10Z,13Z,16Z)/20:4(5Z,8Z,11Z,14Z)); Coenzyme A; Cytidine monophosphate; Cytidine triphosphate; Dihydroxyacetone phosphate; Glycerol 3-phosphate; Hydrogen Ion; LPA(18:1(11Z)/0:0); NAD; NADH; PA(18:1(11Z)/20:4(5Z,8Z,11Z,14Z)); PG(18:1(11Z)/20:4(5Z,8Z,11Z,14Z)); PGP(18:1(11Z)/20:4(5Z,8Z,11Z,14Z)); Phosphate; Pyrophosphate; Water; cis-Vaccenoyl-CoA